Fischerella-sp-NIES-3754 (paromita98/RECONSTRUCTION-OF-GENOME-SCALE-METABOLIC-MODEL): guanosine deoxyribonucleotides de novo biosynthesis II
Organism: an organism or community that the file does not name
17 reactions and 1 gene.

1. ATP:2'-deoxy-5-hydroxymethylcytidine-5'-diphosphate phosphotransferase (rxn00107_c0), EC 2.7.4.6
   ATP + 2'-Deoxy-5-hydroxymethylcytidine-5'-diphosphate ⇌ ADP + 2'-Deoxy-5-hydroxymethylcytidine-5'-triphosphate  (cytosol)
   Genes: NZ_AP017305_1_3959331_3959777

2. ATP:UDP phosphotransferase (rxn00117_c0), EC 2.7.4.6
   ATP + UDP ⇌ ADP + UTP  (cytosol)
   Genes: NZ_AP017305_1_3959331_3959777

3. ATP:GDP phosphotransferase (rxn00237_c0), EC 2.7.4.6
   ATP + GDP ⇌ ADP + GTP  (cytosol)
   Genes: NZ_AP017305_1_3959331_3959777

4. ATP:nucleoside-diphosphate phosphotransferase (rxn00238_c0), EC 2.7.4.6
   ATP + NDP ⇌ ADP + NTP  (cytosol)
   Genes: NZ_AP017305_1_3959331_3959777

5. ATP:CDP phosphotransferase (rxn00409_c0), EC 2.7.4.6
   ATP + CDP ⇌ ADP + CTP  (cytosol)
   Genes: NZ_AP017305_1_3959331_3959777

6. ATP:IDP phosphotransferase (rxn00515_c0), EC 2.7.4.6
   ATP + IDP ⇌ ADP + ITP  (cytosol)
   Genes: NZ_AP017305_1_3959331_3959777

7. ATP:dTDP phosphotransferase (rxn01512_c0), EC 2.7.4.6
   ATP + dTDP ⇌ ADP + TTP  (cytosol)
   Genes: NZ_AP017305_1_3959331_3959777

8. ATP:dIDP phosphotransferase (rxn02517_c0), EC 2.7.4.6
   ATP + dIDP ⇌ ADP + dITP  (cytosol)
   Genes: NZ_AP017305_1_3959331_3959777

9. ATP:dADP phosphotransferase (rxn00839_c0), EC 2.7.4.6
   ATP + dADP ⇌ ADP + dATP  (cytosol)
   Genes: NZ_AP017305_1_3959331_3959777

10. ATP:dGDP phosphotransferase (rxn01353_c0), EC 2.7.4.6
   ATP + dGDP ⇌ ADP + dGTP  (cytosol)
   Genes: NZ_AP017305_1_3959331_3959777

11. ATP:dCDP phosphotransferase (rxn01673_c0), EC 2.7.4.6
   ATP + dCDP ⇌ ADP + dCTP  (cytosol)
   Genes: NZ_AP017305_1_3959331_3959777

12. ATP:dUDP phosphotransferase (rxn01678_c0), EC 2.7.4.6
   ATP + dUDP ⇌ ADP + dUTP  (cytosol)
   Genes: NZ_AP017305_1_3959331_3959777

13. 2'-Deoxyadenosine 5'-diphosphate:oxidized-thioredoxin 2'-oxidoreductase (rxn05231_c0), EC 1.17.4.1
   ADP + trdrd → H2O + dADP + trdox  (cytosol)

14. 2'-Deoxyribonucleoside diphosphate:oxidized-thioredoxin 2'-oxidoreductase (rxn06641_c0), EC 1.17.4.1
   H2O + trdox + 2'-Deoxyribonucleoside diphosphate ⇌ trdrd + Ribonucleoside diphosphate  (cytosol)

15. 2'-Deoxyguanosine 5'-diphosphate:oxidized-thioredoxin 2'-oxidoreductase (rxn05233_c0), EC 1.17.4.1
   GDP + trdrd → H2O + dGDP + trdox  (cytosol)

16. 2'-Deoxyuridine 5'-diphosphate:oxidized-thioredoxin 2'-oxidoreductase (rxn06075_c0), EC 1.17.4.1
   UDP + trdrd → H2O + dUDP + trdox  (cytosol)

17. 2'-Deoxycytidine diphosphate:oxidized-thioredoxin 2'-oxidoreductase (rxn06076_c0), EC 1.17.4.1
   CDP + trdrd → H2O + dCDP + trdox  (cytosol)